Acaryochloris marina MBIC11017 (bernardnguyen/RetSynth): Carbon fixation in photosynthetic organisms
Organism: Acaryochloris marina MBIC11017
6 reactions and 11 genes.
The model file names no subsystems; reactions are grouped by the subsystem or pathway that their identifiers have in BiGG, VMH, KEGG or MetaCyc, so a group may be only a fragment of its pathway.

1. ATP:D-ribulose-5-phosphate 1-phosphotransferase (rxn01111_c), EC 2.7.1.19
   ATP + D-Ribulose5-phosphate <-> ADP + H+ + D-Ribulose 1,5-bisphosphate  (cytosol)
   Genes: 329726_._14_._peg_._4556

2. 3-phospho-D-glycerate carboxy-lyase (dimerizing; D-ribulose-1,5-bisphosphate-forming) (rxn00018_c), EC 4.1.1.39
   H2O + CO2 + D-Ribulose 1,5-bisphosphate <-> 2 H+ + 2 3-Phosphoglycerate  (cytosol)
   Genes: 329726_._14_._peg_._1609 or 329726_._14_._peg_._1607

3. Sedoheptulose 1,7-bisphosphate D-glyceraldehyde-3-phosphate-lyase (rxn01334_c), EC 4.1.2.-, 4.1.2.13
   Sedoheptulose 1,7-bisphosphate <-> Glycerone-phosphate + D-Erythrose4-phosphate  (cytosol)
   Genes: 329726_._14_._peg_._1346 or 329726_._14_._peg_._3123

4. D-Fructose 6-phosphate:D-glyceraldehyde-3-phosphate glycolaldehyde transferase (rxn00785_c), EC 2.2.1.1
   D-fructose-6-phosphate + Glyceraldehyde3-phosphate <-> D-Xylulose5-phosphate + D-Erythrose4-phosphate  (cytosol)
   Genes: 329726_._14_._peg_._2203 or 329726_._14_._peg_._5130

5. Sedoheptulose 1,7-bisphosphate 1-phosphohydrolase (rxn01345_c), EC 3.1.3.11, 3.1.3.37
   H2O + Sedoheptulose 1,7-bisphosphate -> Phosphate + Sedoheptulose7-phosphate  (cytosol)
   Genes: (329726_._14_._peg_._2081 or 329726_._14_._peg_._5346) or 329726_._14_._peg_._7331

6. D-fructose-6-phosphate D-erythrose-4-phosphate-lyase (adding phosphate; acetyl-phosphate-forming) (rxn00548_c), EC 4.1.2.22
   Phosphate + D-fructose-6-phosphate -> H2O + Acetylphosphate + D-Erythrose4-phosphate  (cytosol)
   Genes: 329726_._14_._peg_._368